Model Exported from COBRA Toolbox (hongzhonglu/yeast_GEM_multi_omics_analysis): Transport [c, m]
Organism: Saccharomyces cerevisiae S288C
103 reactions and 22 genes.

1. 3-hexaprenyl-4,5-dihydroxybenzoate transport
   3-hexaprenyl-4,5-dihydroxybenzoic acid (s_0212) <-> 3-hexaprenyl-4,5-dihydroxybenzoic acid (s_0213)  (cytoplasm)

2. ADP/ATP transporter
   ADP (s_0394) + ATP (s_0437) <-> ADP (s_0397) + ATP (s_0434)  (cytoplasm)
   Genes: PET9 [YBL030C] or AAC3 [YBR085W] or AAC1 [YMR056C]

3. citrate transport
   citrate (s_0522) + phosphoenolpyruvate (s_1361) <-> citrate (s_0524) + phosphoenolpyruvate (s_1360)  (cytoplasm)
   Genes: CTP1 [YBR291C]

4. coenzyme A transport
   coenzyme A (s_0529) -> coenzyme A (s_0532)  (cytoplasm)
   Genes: LEU5 [YHR002W]

5. D-lactate transport
   (R)-lactate (s_0025) + H+ (s_0794) -> (R)-lactate (s_0027) + H+ (s_0799)  (cytoplasm)

6. D-lactate/pyruvate antiport
   (R)-lactate (s_0025) + pyruvate (s_1401) <-> (R)-lactate (s_0027) + pyruvate (s_1399)  (cytoplasm)

7. pyruvate transport
   H+ (s_0794) + pyruvate (s_1399) -> H+ (s_0799) + pyruvate (s_1401)  (cytoplasm)
   Genes: (MPC1 [YGL080W] and MPC3 [YGR243W]) or (MPC1 [YGL080W] and MPC2 [YHR162W])

8. iron (II) transport
   iron(2+) (s_0924) -> iron(2+) (s_0926)  (cytoplasm)
   Genes: MRS3 [YJL133W] or MRS4 [YKR052C]

9. isopentenyl diphosphate transport
   isopentenyl diphosphate (s_0943) <-> isopentenyl diphosphate (s_0945)  (cytoplasm)

10. L-glutamate transport
   L-glutamate (s_0991) -> L-glutamate (s_0993)  (cytoplasm)
   Genes: AGC1 [YPR021C]

11. ornithine transport
   H+ (s_0794) + ornithine (s_1268) -> H+ (s_0799) + ornithine (s_1266)  (cytoplasm)
   Genes: ORT1 [YOR130C]

12. oxaloacetate transport
   H+ (s_0794) + oxaloacetate (s_1271) -> H+ (s_0799) + oxaloacetate (s_1273)  (cytoplasm)
   Genes: OAC1 [YKL120W]

13. pentaprenyl diphosphate transport
   pentaprenyl diphosphate (s_1311) <-> pentaprenyl diphosphate (s_1313)  (cytoplasm)

14. phosphate transport
   H+ (s_0794) + phosphate (s_1322) -> H+ (s_0799) + phosphate (s_1326)  (cytoplasm)
   Genes: PIC2 [YER053C] or MIR1 [YJR077C]

15. succinate-fumarate transport
   fumarate (s_0727) + succinate (s_1458) -> fumarate (s_0725) + succinate (s_1460)  (cytoplasm)
   Genes: SFC1 [YJR095W]

16. 2-dehydro-3-deoxy-D-arabino-heptonate7-phohsphate transport
   7-phospho-2-dehydro-3-deoxy-D-arabino-heptonic acid (s_0349) <-> 7-phospho-2-dehydro-3-deoxy-D-arabino-heptonic acid (s_0350)  (cytoplasm)

17. 2-dehydropantoate transport
   2-dehydropantoate (s_0149) <-> 2-dehydropantoate (s_0150)  (cytoplasm)

18. 2-isopropylmalate transport
   2-isopropylmalate (s_0162) <-> 2-isopropylmalate (s_0164)  (cytoplasm)
   Genes: OAC1 [YKL120W]

19. 2-methyl-1-butanol transport
   2-methylbutanol (s_0169) <-> 2-methylbutanol (s_0171)  (cytoplasm)

20. 2-methylbutanal transport
   2-methylbutanal (s_0166) <-> 2-methylbutanal (s_0168)  (cytoplasm)

21. 2-methylpropanal transport
   isobutyraldehyde (s_0937) <-> isobutyraldehyde (s_0939)  (cytoplasm)

22. 2-oxobutanoate transporter
   2-oxobutanoate (s_0178) <-> 2-oxobutanoate (s_0179)  (cytoplasm)
   Genes: AQR1 [YNL065W] or JEN1 [YKL217W]

23. 2-phenylethanol transport
   2-phenylethanol (s_0187) <-> 2-phenylethanol (s_0185)  (cytoplasm)

24. 3-carboxy-4-methyl-2-oxopentanoate transport
   (2S)-2-isopropyl-3-oxosuccinate (s_0010) <-> (2S)-2-isopropyl-3-oxosuccinate (s_0011)  (cytoplasm)

25. 3-methyl-2-oxopentanoate transport
   (S)-3-methyl-2-oxopentanoate (s_0056) <-> (S)-3-methyl-2-oxopentanoate (s_0060)  (cytoplasm)

26. 3-methylbutanal transport
   3-methylbutanal (s_0234) <-> 3-methylbutanal (s_0236)  (cytoplasm)
   Note: MetaNetX ID curated (PR #220)

27. 3-octaprenyl-4-hydroxybenzoate transport
   3-hexaprenyl-4-hydroxybenzoic acid (s_0215) <-> 3-hexaprenyl-4-hydroxybenzoic acid (s_0216)  (cytoplasm)

28. 4-aminobenzoate transport
   4-aminobenzoate (s_0271) <-> 4-aminobenzoate (s_0273)  (cytoplasm)

29. 4-aminobutanal transport
   4-aminobutanal (s_0274) <-> 4-aminobutanal (s_0275)  (cytoplasm)

30. 4-aminobutyrate transport
   gamma-aminobutyrate (s_0734) <-> gamma-aminobutyrate (s_0738)  (cytoplasm)

31. 4-hydroxy-2-oxoglutarate transport
   4-hydroxy-2-oxoglutarate (s_0282) <-> 4-hydroxy-2-oxoglutarate (s_0283)  (cytoplasm)

32. 4-hydroxybenzoate transport
   4-hydroxybenzoate (s_0286) <-> 4-hydroxybenzoate (s_0287)  (cytoplasm)

33. 5-aminolevulinate transport
   5-aminolevulinate (s_0315) <-> 5-aminolevulinate (s_0317)  (cytoplasm)

34. acetaldehyde transport
   acetaldehyde (s_0361) <-> acetaldehyde (s_0359)  (cytoplasm)

35. adenine transport
   adenine (s_0383) <-> adenine (s_0385)  (cytoplasm)

36. asparagine transport
   L-asparagine (s_0969) -> L-asparagine (s_0971)  (cytoplasm)
   Genes: GNP1 [YDR508C]

37. CO2 transport
   carbon dioxide (s_0456) <-> carbon dioxide (s_0460)  (cytoplasm)

38. D-erythrose 4-phosphate transport
   D-erythrose 4-phosphate (s_0551) <-> D-erythrose 4-phosphate (s_0552)  (cytoplasm)

39. dhnpt transport
   7,8-dihydroneopterin (s_0343) <-> 7,8-dihydroneopterin (s_0344)  (cytoplasm)

40. dihydrofolate transport
   dihydrofolic acid (s_0625) <-> dihydrofolic acid (s_0626)  (cytoplasm)

41. dihydropteroate transport
   7,8-dihydropteroate (s_0347) <-> 7,8-dihydropteroate (s_0348)  (cytoplasm)
   Note: MetaNetX ID curated (PR #220)

42. dihydroxyacetone phosphate transport
   dihydroxyacetone phosphate (s_0632) <-> dihydroxyacetone phosphate (s_0629)  (cytoplasm)

43. ethanol transport, mitochondrial
   ethanol (s_0680) <-> ethanol (s_0682)  (cytoplasm)

44. farnesyl diphosphate transport
   farnesyl diphosphate (s_0190) <-> farnesyl diphosphate (s_0191)  (cytoplasm)

45. formate transport
   formate (s_0724) -> formate (s_0722)  (cytoplasm)

46. glycerol-3-phosphate shuttle
   glycerol 3-phosphate (s_0767) <-> glycerol 3-phosphate (s_0770)  (cytoplasm)

47. glycine transport
   L-glycine (s_1003) <-> L-glycine (s_1005)  (cytoplasm)
   Genes: YMC1 [YPR058W]

48. glycoaldehyde transport
   glycolaldehyde (s_0775) <-> glycolaldehyde (s_0777)  (cytoplasm)

49. guanine transport
   guanine (s_0787) <-> guanine (s_0789)  (cytoplasm)

50. guanosine transport
   guanosine (s_0790) -> guanosine (s_0792)  (cytoplasm)

51. hydroxymethylglutaryl-CoA transport
   3-hydroxy-3-methylglutaryl-CoA (s_0218) <-> 3-hydroxy-3-methylglutaryl-CoA (s_0221)  (cytoplasm)

52. indole-3-acetaldehyde transport
   indol-3-ylacetaldehyde (s_0850) <-> indol-3-ylacetaldehyde (s_0852)  (cytoplasm)

53. indole-3-acetate transport
   indole-3-acetate (s_0853) <-> indole-3-acetate (s_0854)  (cytoplasm)

54. isoamyl alcohol transport
   isoamylol (s_0929) <-> isoamylol (s_0931)  (cytoplasm)

55. isobutyl alcohol transport
   isobutanol (s_0932) <-> isobutanol (s_0934)  (cytoplasm)

56. L-alanine transport
   L-alanine (s_0957) -> L-alanine (s_0955)  (cytoplasm)

57. L-erythro-4-hydroxyglutamate transport
   erythro-4-hydroxy-L-glutamic acid (s_0677) <-> erythro-4-hydroxy-L-glutamic acid (s_0678)  (cytoplasm)

58. L-isoleucine transport
   L-isoleucine (s_1018) -> L-isoleucine (s_1016)  (cytoplasm)

59. L-proline transport
   L-proline (s_1035) <-> L-proline (s_1037)  (cytoplasm)

60. methionine transport
   L-methionine (s_1031) -> L-methionine (s_1029)  (cytoplasm)
   Genes: GNP1 [YDR508C]

61. NH3 transport
   ammonium (s_0419) <-> ammonium (s_0421)  (cytoplasm)

62. O2 transport
   oxygen (s_1275) <-> oxygen (s_1278)  (cytoplasm)

63. panthetheine 4'-phosphate transport
   pantetheine 4'-phosphate (s_1307) <-> pantetheine 4'-phosphate (s_1308)  (cytoplasm)

64. phenylacetaldehyde transport
   phenylacetaldehyde (s_1318) <-> phenylacetaldehyde (s_1320)  (cytoplasm)

65. phenylalanine transport
   L-phenylalanine (s_1032) -> L-phenylalanine (s_1034)  (cytoplasm)

66. protoporphyrinogen IX transport
   protoporphyrinogen (s_1384) <-> protoporphyrinogen (s_1385)  (cytoplasm)

67. PRPP transport
   PRPP (s_1386) <-> PRPP (s_1387)  (cytoplasm)

68. pyrophosphate transport
   diphosphate (s_0633) <-> diphosphate (s_0636)  (cytoplasm)

69. quinolinate transport
   quinolinate (s_1403) <-> quinolinate (s_1404)  (cytoplasm)

70. riboflavin transport
   riboflavin (s_1405) -> riboflavin (s_1407)  (cytoplasm)

71. S-adenosyl-L-homocysteine transport
   S-adenosyl-L-homocysteine (s_1413) <-> S-adenosyl-L-homocysteine (s_1415)  (cytoplasm)

72. serine transport
   L-serine (s_1039) <-> L-serine (s_1042)  (cytoplasm)
   Genes: GNP1 [YDR508C]

73. threonine transport
   L-threonine (s_1045) -> L-threonine (s_1047)  (cytoplasm)
   Genes: GNP1 [YDR508C]

74. tryptophan transport
   L-tryptophan (s_1048) -> L-tryptophan (s_1050)  (cytoplasm)

75. tryptophol transport
   tryptophol (s_1529) <-> tryptophol (s_1531)  (cytoplasm)

76. tyrosine transport
   L-tyrosine (s_1051) -> L-tyrosine (s_1053)  (cytoplasm)

77. valine transport
   L-valine (s_1056) <-> L-valine (s_1058)  (cytoplasm)

78. water diffusion
   H2O (s_0803) <-> H2O (s_0807)  (cytoplasm)

79. proton leak
   H+ (s_0794) -> H+ (s_0799)  (cytoplasm)

80. heme a transport
   heme a (s_0811) <-> heme a (s_3714)  (cytoplasm)

81. N-acetyl-L-glutamate transport
   N-acetyl-L-glutamate (s_4173) <-> N-acetyl-L-glutamate (s_1192)  (cytoplasm)
   Note: added after the Biolog update (PR #149); N-acetyl-L-glutamate_N Source

82. nicotinate transport
   H+ (s_0794) + nicotinate (s_1219) <-> H+ (s_0799) + nicotinate (s_1221)  (cytoplasm)

83. propionyl-CoA transport
   ATP + H2O + propionyl-CoA -> ADP + H+ + phosphate + propionyl-CoA  (cytoplasm)
   Note: added after Gapfilling (PR #185); unknown transporter

84. oleate transport
   oleate (s_1260) <-> oleate (s_3677)  (cytoplasm)

85. L-glutamine transport
   L-glutamine (s_0999) <-> L-glutamine (s_3755)  (cytoplasm)

86. O-acetyl-L-serine transport
   O-acetyl-L-serine (s_1234) <-> O-acetyl-L-serine (s_3905)  (cytoplasm)

87. hydrogen sulfide transport
   hydrogen sulfide (s_0841) <-> hydrogen sulfide (s_3906)  (cytoplasm)

88. L-cysteinylglycine transport
   H+ (s_0794) + L-cysteinylglycine (s_0983) <-> H+ (s_0799) + L-cysteinylglycine (s_3925)  (cytoplasm)

89. thiosulfate transport
   thiosulfate (s_4113) <-> thiosulfate (s_4010)  (cytoplasm)

90. sulphite transport
   sulphite (s_1469) <-> sulphite (s_4011)  (cytoplasm)

91. ethyl hexanoate transport, mitochondrial
   ethyl hexanoate (s_4212) <-> ethyl hexanoate (s_4221)  (cytoplasm)
   Note: added for FA ester pathways (PR #190)

92. ethyl octanoate transport, mitochondrial
   ethyl octanoate (s_4214) <-> ethyl octanoate (s_4222)  (cytoplasm)
   Note: added for FA ester pathways (PR #190)

93. ethyl butanoate transport, mitochondrial
   ethyl butanoate (s_4216) <-> ethyl butanoate (s_4223)  (cytoplasm)
   Note: added for FA ester pathways (PR #190)

94. hexyl acetate transport, mitochondrial
   hexyl acetate (s_4218) -> hexyl acetate (s_4224)  (cytoplasm)
   Note: added for FA ester pathways (PR #190)

95. ethyl decanoate transport, mitochondrial
   ethyl decanoate (s_4220) -> ethyl decanoate (s_4225)  (cytoplasm)
   Note: added for FA ester pathways (PR #190)

96. ethyl acetate transport, mitochondrial
   ethyl acetate (s_4231) -> ethyl acetate (s_0685)  (cytoplasm)
   Note: added for FA ester pathways (PR #190)

97. 1-propyl alcohol transport, mitochondrial
   propanol (s_4235) <-> propanol (s_4233)  (cytoplasm)
   Note: added for FA ester pathways (PR #190)

98. methionol transport, mitochondrial
   methionol (s_4241) <-> methionol (s_4239)  (cytoplasm)
   Note: added for FA ester pathways (PR #190)

99. tyrosol transport, mitochondrial
   tyrosol (s_4247) <-> tyrosol (s_4245)  (cytoplasm)
   Note: added for FA ester pathways (PR #190)

100. ethyl propionate transport, mitochondrial
   ethyl propionate (s_4253) <-> ethyl propionate (s_4261)  (cytoplasm)
   Note: added for FA ester pathways (PR #190)

101. polyphosphate transport, c-m
   H+ (s_0794) + polyphosphate (s_4018) <-> H+ (s_0799) + polyphosphate (s_4291)  (cytoplasm)
   Note: Volatile esters and polyphosphate curation (PR #337)

102. 2-oxoadipate and 2-oxoglutarate transport
   2-oxoadipic acid (s_0177) + 2-oxoglutarate (s_0180) <-> 2-oxoadipic acid (s_0176) + 2-oxoglutarate (s_0182)  (cytoplasm)
   Genes: ODC2 [YOR222W] or ODC1 [YPL134C]

103. oxoglutarate/malate exchange
   (S)-malate (s_0066) + 2-oxoglutarate (s_0182) -> (S)-malate (s_0068) + 2-oxoglutarate (s_0180)  (cytoplasm)
   Genes: ODC2 [YOR222W] or ODC1 [YPL134C]